Biosynthesis of amino acids - Rickettsia tillamookensis
KEGG pathway rtl01230
Organism: Rickettsia tillamookensis (Prokaryotes > Bacteria > Alphaproteobacteria > Rickettsia)
Derived from the reference map by orthology, which does not show that the pathway is active here.
Class: Pathway map

[Citrate cycle, first carbon oxidation, oxaloacetate => 2-oxoglutarate (module M00010, complete in this genome)]
1) Oxaloacetate + Acetyl-CoA => Citrate. Citrate + CoA <=> Acetyl-CoA + H2O + Oxaloacetate (R00351, EC 2.3.3.1). Catalysed by citrate synthase: gltA (H6P87_01321).
2) Citrate => Isocitrate. Citrate <=> cis-Aconitate + H2O (R01325, EC 4.2.1.3). Catalysed by aconitate hydratase: acnA (H6P87_01252). Then: Isocitrate <=> cis-Aconitate + H2O (R01900, EC 4.2.1.3). Catalysed by aconitate hydratase: acnA. Alternatively: Citrate <=> Isocitrate (R01324, EC 4.2.1.3). Catalysed by aconitate hydratase: acnA.
3) Isocitrate => 2-Oxoglutarate. Isocitrate + NADP+ <=> Oxalosuccinate + NADPH + H+ (R01899, EC 1.1.1.42). Catalysed by isocitrate dehydrogenase: icd (H6P87_00359). Then: Oxalosuccinate <=> 2-Oxoglutarate + CO2 (R00268, EC 1.1.1.42). Catalysed by isocitrate dehydrogenase: icd. Alternatively: Isocitrate + NADP+ <=> 2-Oxoglutarate + CO2 + NADPH + H+ (R00267, EC 1.1.1.42). Catalysed by isocitrate dehydrogenase: icd.

[Lysine biosynthesis, succinyl-DAP pathway, aspartate => lysine (module M00016, partly present)]
1) L-Aspartate => 4-Phospho-L-aspartate. ATP + L-Aspartate <=> ADP + 4-Phospho-L-aspartate (R00480, EC 2.7.2.4). Catalysed by aspartate kinase: lysC (H6P87_01190).
2) 4-Phospho-L-aspartate => L-Aspartate 4-semialdehyde. L-Aspartate 4-semialdehyde + Orthophosphate + NADP+ <=> 4-Phospho-L-aspartate + NADPH + H+ (R02291, EC 1.2.1.11). Catalysed by aspartate-semialdehyde dehydrogenase: asd2 (H6P87_00451).
3) L-Aspartate 4-semialdehyde => (2S,4S)-4-Hydroxy-2,3,4,5-tetrahydrodipicolinate. L-Aspartate 4-semialdehyde + Pyruvate <=> (2S,4S)-4-Hydroxy-2,3,4,5-tetrahydrodipicolinate + H2O (R10147, EC 4.3.3.7). Catalysed by 4-hydroxy-tetrahydrodipicolinate synthase: dapA (H6P87_00614).
4) (2S,4S)-4-Hydroxy-2,3,4,5-tetrahydrodipicolinate => 2,3,4,5-Tetrahydrodipicolinate. 2,3,4,5-Tetrahydrodipicolinate + NAD+ + H2O <=> (2S,4S)-4-Hydroxy-2,3,4,5-tetrahydrodipicolinate + NADH + H+ (R04198, EC 1.17.1.8). Catalysed by 4-hydroxy-tetrahydrodipicolinate reductase: dapB (H6P87_00203). Alternatively: 2,3,4,5-Tetrahydrodipicolinate + NADP+ + H2O <=> (2S,4S)-4-Hydroxy-2,3,4,5-tetrahydrodipicolinate + NADPH + H+ (R04199, EC 1.17.1.8). Catalysed by 4-hydroxy-tetrahydrodipicolinate reductase: dapB.
5) 2,3,4,5-Tetrahydrodipicolinate => N-Succinyl-2-L-amino-6-oxoheptanedioate. Succinyl-CoA + 2,3,4,5-Tetrahydrodipicolinate + H2O <=> CoA + N-Succinyl-2-L-amino-6-oxoheptanedioate (R04365, EC 2.3.1.117). Catalysed by 2,3,4,5-tetrahydropyridine-2,6-dicarboxylate N-succinyltransferase: dapD (H6P87_00257).
6) N-Succinyl-2-L-amino-6-oxoheptanedioate => N-Succinyl-LL-2,6-diaminoheptanedioate. Reaction R04475. No gene is listed for this step.
7) N-Succinyl-LL-2,6-diaminoheptanedioate => LL-2,6-Diaminoheptanedioate. N-Succinyl-LL-2,6-diaminoheptanedioate + H2O <=> Succinate + LL-2,6-Diaminoheptanedioate (R02734, EC 3.5.1.18). Catalysed by succinyl-diaminopimelate desuccinylase: dapE (H6P87_01362).
8) LL-2,6-Diaminoheptanedioate <=> meso-2,6-Diaminoheptanedioate (R02735, EC 5.1.1.7). Catalysed by diaminopimelate epimerase: dapF (H6P87_00591).
9) meso-2,6-Diaminoheptanedioate => L-Lysine. Reaction R00451. No gene is listed for this step.

[Further reactions]
- 3-Methyl-2-oxobutanoic acid <=> L-Valine. L-Valine + 2-Oxoglutarate <=> 3-Methyl-2-oxobutanoic acid + L-Glutamate (R01214, EC 2.6.1.42). Catalysed by branched-chain amino acid aminotransferase: ilvE_1 (H6P87_00601), ilvE_2 (H6P87_00613).
- (S)-3-Methyl-2-oxopentanoic acid <=> L-Isoleucine. L-Isoleucine + 2-Oxoglutarate <=> (S)-3-Methyl-2-oxopentanoic acid + L-Glutamate (R02199, EC 2.6.1.42). Catalysed by branched-chain amino acid aminotransferase: ilvE_1, ilvE_2.
- N-Acetyl-L-glutamate => N-Acetyl-L-glutamate 5-phosphate. ATP + N-Acetyl-L-glutamate <=> ADP + N-Acetyl-L-glutamate 5-phosphate (R02649, EC 2.7.2.8). Catalysed by acetylglutamate kinase: argB (H6P87_00145).
- L-Threonine => 2-Oxobutanoate. L-Threonine <=> 2-Oxobutanoate + Ammonia (R00996, EC 4.3.1.19). Catalysed by threonine dehydratase: thadh (H6P87_00644).
- D-Ribulose 5-phosphate <=> D-Ribose 5-phosphate. D-Ribose 5-phosphate <=> D-Ribulose 5-phosphate (R01056, EC 5.3.1.6). Catalysed by ribose 5-phosphate isomerase B: ywlF (H6P87_00423).
- Phenylpyruvate => L-Phenylalanine. L-Phenylalanine + 2-Oxoglutarate <=> Phenylpyruvate + L-Glutamate (R00694, EC 2.6.1.1). Catalysed by aspartate aminotransferase: H6P87_00126.
- 3-(4-Hydroxyphenyl)pyruvate => L-Tyrosine. L-Tyrosine + 2-Oxoglutarate <=> 3-(4-Hydroxyphenyl)pyruvate + L-Glutamate (R00734, EC 2.6.1.1). Catalysed by aspartate aminotransferase: H6P87_00126.
- D-Ribose 5-phosphate => 5-Phospho-alpha-D-ribose 1-diphosphate. ATP + D-Ribose 5-phosphate <=> AMP + 5-Phospho-alpha-D-ribose 1-diphosphate (R01049, EC 2.7.6.1). Catalysed by ribose-phosphate pyrophosphokinase: prs_2 (H6P87_00132).
- L-Aspartate <=> Oxaloacetate. L-Aspartate + 2-Oxoglutarate <=> Oxaloacetate + L-Glutamate (R00355, EC 2.6.1.1). Catalysed by aspartate aminotransferase: H6P87_00126.
- L-Glutamate => L-Glutamine. ATP + L-Glutamate + Ammonia <=> ADP + Orthophosphate + L-Glutamine (R00253, EC 6.3.1.2). Catalysed by glutamine synthetase: H6P87_00685.
- Glycine <=> L-Serine. 5,10-Methylenetetrahydrofolate + Glycine + H2O <=> Tetrahydrofolate + L-Serine (R00945, EC 2.1.2.1). Catalysed by glycine hydroxymethyltransferase: glyA (H6P87_01178).
- L-Serine => Pyruvate. L-Serine <=> Pyruvate + Ammonia (R00220, EC 4.3.1.19). Catalysed by threonine dehydratase: thadh.
- L-Leucine <=> 4-Methyl-2-oxopentanoate. L-Leucine + 2-Oxoglutarate <=> 4-Methyl-2-oxopentanoate + L-Glutamate (R01090, EC 2.6.1.42). Catalysed by branched-chain amino acid aminotransferase: ilvE_1, ilvE_2.

[Modules complete in this genome]
- Citrate cycle, first carbon oxidation, oxaloacetate => 2-oxoglutarate (M00010)
- PRPP biosynthesis, ribose-5P => PRPP (M00005)
